One subsystem of LR_RA_Cellulose (itsamit/BovineGut), a genome-scale metabolic model of an organism or community that the file does not name: 4 reactions and 2 genes.
The model file names no subsystems; reactions are grouped by the subsystem or pathway that their identifiers have in BiGG, VMH, KEGG or MetaCyc, so a group may be only a fragment of its pathway.

1. alanine racemase, EC 5.1.1.1
   L-Alanine ⇌ D-Alanine  (c0ra)
   Genes: fig|6666666.1104744.peg.257

2. D-AlanineD-Alanine ligase (ADP-forming), EC 6.3.2.4
   2 D-Alanine + ATP → Ala-Ala + Phosphate + ADP + H+  (c0ra)
   Genes: unknown gene

3. alanine racemase, EC 5.1.1.1
   L-Alanine ⇌ D-Alanine  (c0lr)
   Genes: fig|6666666.1104740.peg.1647

4. D-AlanineD-Alanine ligase (ADP-forming), EC 6.3.2.4
   2 D-Alanine + ATP → Phosphate + ADP + Ala-Ala + H+  (c0lr)
   Genes: unknown gene

Subsystem: D-Alanine metabolism